Gluconeogenesis from L-Malic Acid (SMP0399500)

Organism: Klebsiella pneumoniae MGH 78578
Category: Metabolite Pathway / Metabolic
Propagated by homology from SMP0000839

Summary:
Gluconeogenesis from L-malic acid starts from the introduction of L-malic acid into cytoplasm either through a C4 dicarboxylate / orotate:H+ symporter or a dicarboxylate transporter (succinic acid antiporter). L-malic acid is then metabolized through 3 possible ways: NAD driven malate dehydrogenase resulting in oxalacetic acid, NADP driven malate dehydrogenase B resulting pyruvic acid or malate dehydrogenase, NAD-requiring resulting in pyruvic acid. Oxalacetic acid is processed by phosphoenolpyruvate carboxykinase (ATP driven) while pyruvic acid is processed by phosphoenolpyruvate synthetase resulting in phosphoenolpyruvic acid. This compound is dehydrated by enolase resulting in an 2-phosphoglyceric acid which is then isomerized by 2,3-bisphosphoglycerate-independent phosphoglycerate mutase resulting in a 3-phosphoglyceric acid which is phosphorylated by an ATP driven phosphoglycerate kinase resulting in a glyceric acid 1,3-biphosphate. This compound undergoes an NADH driven glyceraldehyde 3-phosphate dehydrogenase reaction resulting in a D-Glyceraldehyde 3-phosphate which is first isomerized into dihydroxyacetone phosphate through an triosephosphate isomerase. D-glyceraldehyde 3-phosphate and Dihydroxyacetone phosphate react through a fructose biphosphate aldolase protein complex resulting in a fructose 1,6-biphosphate. Fructose 1,6-biphosphateis is metabolized by a fructose-1,6-bisphosphatase resulting in a Beta-D-fructofuranose 6-phosphate which is then isomerized into a Beta-D-glucose 6-phosphate through a glucose-6-phosphate isomerase.